Pentose phosphate pathway in Capnocytophaga canimorsus
Subsystem of 28188.26 (emmamglass/PATHGENN), a genome-scale metabolic model of Capnocytophaga canimorsus. It holds 11 reactions and 11 genes.
The model file names no subsystems; reactions are grouped by the subsystem or pathway that their identifiers have in BiGG, VMH, KEGG or MetaCyc, so a group may be only a fragment of its pathway.
Identifiers like mbj:KQ51_01759 are KEGG genes, often of other species, which seem to stand in for this genome's matching genes.

reaction | equation | compartment | EC | gene rule | PMID
rxn33469_c: Ribokinase | D-Ribose + ATP <-> ribose-5-phosphate + ADP + H+ | cytosol | 2.7.1.15 | mbj:KQ51_01759 | -
rxn38273_c: 5-phosphoribose pyrophosphorylase | ATP + ribose-5-phosphate <-> AMP + H+ + PRPP | cytosol | 2.7.6.1 | ccm:Ccan_15120 | -
rxn38284_c: 5-phosphoribose isomerase | ribose-5-phosphate <-> D-Ribulose5-phosphate | cytosol | 5.3.1.6 | ccm:Ccan_00350 | -
rxn28146_c: Erythrose-4-Phosphate Epimerase | D-Ribulose5-phosphate <-> D-Xylulose5-phosphate | cytosol | 5.1.3.1 | ccm:Ccan_11250 | -
rxn34273_c: Transketolase | D-Xylulose5-phosphate + alpha-D-Ribose 5-phosphate <-> Sedoheptulose7-phosphate + Glyceraldehyde3-phosphate | cytosol | 2.2.1.1 | capq:CGC52_10440 or ccm:Ccan_13340 | -
rxn27536_c: D-Fructose 6-phosphate:D-glyceraldehyde-3-phosphate glycolaldehyde transferase | D-Xylulose5-phosphate + D-Erythrose4-phosphate <-> Glyceraldehyde3-phosphate + 6-O-phosphonato-beta-D-fructofuranose | cytosol | 2.2.1.1 | capq:CGC52_10440 or ccm:Ccan_13340 | -
rxn33318_c: Transaldolase | Glyceraldehyde3-phosphate + Sedoheptulose7-phosphate <-> D-fructose-6-phosphate + D-Erythrose4-phosphate | cytosol | 2.2.1.2 | ccm:Ccan_05730 | -
rxn00784_c: 2-Deoxy-D-Ribose-5-Phosphate Acetaldehyde-Lyase (D-Glyceraldehyde-3-Phosphate-Forming) | deoxyribose-5-phosphate <-> Acetaldehyde + Glyceraldehyde3-phosphate | cytosol | 4.1.2.4 | ccm:Ccan_11140 | -
rxn01987_c: Deoxyribokinase | deoxyribose-5-phosphate + ADP + H+ <-> Thyminose + ATP | cytosol | 2.7.1.15 | mbj:KQ51_01759 | -
rxn34262_c: Phosphoglucomutase | Ribose 1-phosphate <-> alpha-D-Ribose 5-phosphate | cytosol | 5.4.2.2, 5.4.2.7 | ccm:Ccan_07910 or salx:SALLE_v1c03860 | -
rxn01107_c: D-Glucono-1,5-lactone lactonohydrolase | Gluconolactone + H2O <-> GLCN + H+ | cytosol | 3.1.1.17 | psl:Psta_4204 | -